One subsystem of AGORA2 Streptococcus agalactiae MRI Z1 201, a genome-scale metabolic model of Streptococcus agalactiae MRI Z1 201, version 2.01: 11 reactions and 11 genes.

- Acetyl-CoA + Butanoyl-CoA <-> 3-Oxohexanoyl-CoA + CoA in the cytosol. acetyl-CoA C-acyltransferase (butanoyl-CoA) (r) (EC 2.3.1.16), encoded by SAG0114_RS0104470 or (WP_000796102.1 or SAG0114_RS0104470).
- Acetyl-CoA + Hexanoyl-CoA (n-C6:0CoA) <-> 3-Oxooctanoyl-CoA + CoA in the cytosol. acetyl-CoA C-acyltransferase (hexanoyl-CoA) (r) (EC 2.3.1.16), encoded by SAG0114_RS0104470.
- Acetyl-CoA + Octanoyl-CoA (n-C8:0CoA) <-> 3-Oxodecanoyl-CoA + CoA in the cytosol. acetyl-CoA C-acyltransferase (octanoyl-CoA) (r) (EC 2.3.1.16), encoded by SAG0114_RS0104470.
- Acetyl-CoA + Decanoyl-CoA (n-C10:0CoA) <-> 3-Oxododecanoyl-CoA + CoA in the cytosol. acetyl-CoA C-acyltransferase (decanoyl-CoA) (r) (EC 2.3.1.16), encoded by SAG0114_RS0104470.
- Acetyl-CoA + Dodecanoyl-CoA (n-C12:0CoA) <-> 3-Oxotetradecanoyl-CoA + CoA in the cytosol. acetyl-CoA C-acyltransferase (dodecanoyl-CoA) (r) (EC 2.3.1.16), encoded by SAG0114_RS0104470.
- Acetyl-CoA + Tetradecanoyl-CoA (n-C14:0CoA) <-> 3-oxopalmitoyl-CoA(4-) + CoA in the cytosol. acetyl-CoA C-acyltransferase (tetradecanoyl-CoA) (r) (EC 2.3.1.16), encoded by SAG0114_RS0104470.
- acyl carrier protein + Acetyl-CoA <-> Acetyl-ACP + CoA in the cytosol. Acetyl Coenzyme A Acp Transacylase (EC 2.3.1.38), encoded by SAG0114_RS0102955 and (SAG0114_RS0109935 or SAG0114_RS0102980).
- (S)-3-Hydroxyacyl-CoA + NAD+ <-> 3-Oxoacyl-CoA + H+ + NADH in the cytosol. (3S)-3-Hydroxyacyl-CoA:NAD+ oxidoreductase, encoded by SAG0114_RS0105735.
- 3-Hydroxybutanoyl-CoA + NADP+ <-> Acetoacetyl-CoA + 2 H+ + NADPH in the cytosol. (S)-3-Hydroxybutanoyl-CoA:NADP+ oxidoreductase, encoded by SAG0114_RS0105735 or WP_000153119.1.
- acyl carrier protein + Malonyl-CoA <-> CoA + Malonyl-[acyl-carrier protein] in the cytosol. Malonyl Coenzyme A-Acp Transacylase (EC 2.3.1.85), encoded by SAG0114_RS0102970 or WP_001044784.1.
- O2 + Palmitoyl-CoA (n-C16:0CoA) + All-trans-Retinol -> Retinyl Palmitate + CoA + H2O in the cytosol. Palmitoyl-CoA:retinol O-acyltransferase, encoded by SAG0114_RS0102755 or WP_032463764.1.

Subsystem: Fatty acid oxidation